One subsystem of Path2Models BMID000000140779, a genome-scale metabolic model of Shewanella halifaxensis (strain HAW-EB4): 9 reactions and 8 genes.
The model assigns no subsystems; reactions are grouped by the KEGG pathway of their KEGG reaction, so a group may be only a fragment of its pathway. Arrows are two-way because the pipeline did not curate directions.

1. R05351, EC 1.1.1.-
   H(+) + NADH(2-) + acetyl-CoA(4-) ⇌ CoA + oxirane + NAD(+)  (intracellular)
   Genes: Shal_3873

2. trans-3-Chloro-2-propene-1-ol:NAD+ oxidoreductase, EC 1.1.1.1
   H(+) + NADH(2-) + trans-3-Chloroallyl aldehyde ⇌ 3-chloroprop-2-en-1-ol + NAD(+)  (intracellular)
   Genes: Shal_1196 or Shal_2250 or Shal_3111 or Shal_4033

3. trans-1,3-Dichloropropene chlorohydrolase, EC 3.8.1.5
   H2O + (E)-1,3-dichloropropene ⇌ H(+) + Cl(-) + 3-chloroprop-2-en-1-ol  (intracellular)
   Genes: Shal_2819

4. cis-1,3-Dichloropropene chlorohydrolase, EC 3.8.1.5
   H2O + (Z)-1,3-dichloropropene ⇌ H(+) + Cl(-) + cis-3-chloroprop-2-en-1-ol  (intracellular)
   Genes: Shal_2819

5. cis-3-chloro-2-propene-1-ol:NAD+ oxidoreductase, EC 1.1.1.1
   H(+) + NADH(2-) + cis-3-Chloroallyl aldehyde ⇌ cis-3-chloroprop-2-en-1-ol + NAD(+)  (intracellular)
   Genes: Shal_1196 or Shal_2250 or Shal_3111 or Shal_4033

6. Chloroacetaldehyde:NAD+ oxidoreductase, EC 1.2.1.-, 1.2.1.3
   2 H(+) + NADH(2-) + chloroacetate ⇌ chloroacetaldehyde + H2O + NAD(+)  (intracellular)
   Genes: Shal_0328 or MetaCyc_GH1X_2174_MONOMER

7. 1,2-Dichloroethane halidohydrolase, EC 3.8.1.5
   H2O + 1,2-dichloroethane ⇌ H(+) + 2-chloroethanol + Cl(-)  (intracellular)
   Genes: Shal_2819

8. R05237, EC 1.2.1.3
   H2O + trans-3-Chloroallyl aldehyde ⇌ 2 H(+) + 3-chloroacrylate  (intracellular)
   Genes: Shal_0328

9. R05238, EC 1.2.1.3
   H2O + cis-3-Chloroallyl aldehyde ⇌ 2 H(+) + cis-3-Chloroacrylic acid  (intracellular)
   Genes: Shal_0328

Genes: Shal_3873, Shal_2819, Shal_1196, Shal_2250, Shal_3111, Shal_4033, Shal_0328, MetaCyc_GH1X_2174_MONOMER

Subsystem: Chloroalkane and chloroalkene degradation